SI3_iJN1411final_flux_w_rhamnolipid_biosynthesis (liaochen1988/Source_code_for_Pseudomonas_Metabolomics_Paper): Cell Envelope Biosynthesis, Lipid A Biosynthesis
Organism: Pseudomonas putida KT2440
11 reactions and 9 genes.
The model file names no subsystems; reactions are grouped by the subsystem or pathway that their identifiers have in BiGG, VMH, KEGG or MetaCyc, so a group may be only a fragment of its pathway.

1. Tetraacyldisaccharide 4 kinase, EC 2.7.1.130
   ATP + Lipid A Disaccharide dode and decanoyl => ADP + H + Lipid IV A pseudomonas 2 3 2 3 Bis beta hydroxydeca dodecayl D glucosaminyl 1 6 beta D glucosamine 1 4 bisphosphate  (cytosol)
   Genes: PP_1900

2. Endotoxin Synthesis lauroyl transferase kdo independent
   Dodecanoyl ACP n C120ACP + Lipid IV A pseudomonas 2 3 2 3 Bis beta hydroxydeca dodecayl D glucosaminyl 1 6 beta D glucosamine 1 4 bisphosphate => acyl carrier protein + lipid IV A with laurate  (cytosol)
   Genes: PP_0063 or PP_1735

3. Endotoxin Synthesis myristoyl transferase 2 kdo independent
   Dodecanoyl ACP n C120ACP + lipid IV A with laurate => acyl carrier protein + lipid A without kdo  (cytosol)
   Genes: PP_0063 or PP_1735

4. 3 deoxy D manno octulosonic acid transferase
   CMP 3 deoxy D manno octulosonate + Lipid IV A pseudomonas 2 3 2 3 Bis beta hydroxydeca dodecayl D glucosaminyl 1 6 beta D glucosamine 1 4 bisphosphate => CMP + H + KDO lipid IV A pseudomonas  (cytosol)
   Genes: PP_4928

5. 3 deoxy D manno octulosonic acid transferase
   CMP 3 deoxy D manno octulosonate + KDO lipid IV A pseudomonas => CMP + H + KDO 2 lipid IV A pseudomonas  (cytosol)
   Genes: PP_4928

6. Endotoxin Synthesis lauroyl transferase
   Dodecanoyl ACP n C120ACP + KDO 2 lipid IV A pseudomonas => acyl carrier protein + KDO 2 lipid IV A kt with laurate  (cytosol)
   Genes: PP_1735 or PP_0063

7. Endotoxin Synthesis myristoyl transferase
   Dodecanoyl ACP n C120ACP + KDO 2 lipid IV A kt with laurate => acyl carrier protein + KDO 2 lipid A  (cytosol)
   Genes: PP_0063 or PP_1735

8. Kdo 2 hexa acyl lipid A hydroxylase
   2 2 Oxoglutarate + KDO 2 lipid A + 2 O2 => 2 CO2 + KDO 2 lipid A hydroxilated + 2 Succinate  (cytosol)
   Genes: PP_2423 or PP_4570

9. heptosyltransferase I LPS core synthesis
   ADP L glycero D manno heptose + KDO 2 lipid A hydroxilated => ADP + H + heptosyl kdo2 lipidA from pseudomonas  (cytosol)
   Genes: PP_0342

10. heptosyltransferase II LPS core synthesis
   ADP L glycero D manno heptose + heptosyl kdo2 lipidA from pseudomonas => ADP + H + heptosyl heptosyl kdo2 lipidA from pseudomonas  (cytosol)
   Genes: PP_0341

11. UDP sugar hydrolase pseudomonas specific
   H2O + UDP 2 3 3 hydroxydode decanoyl glucosamine => 2 H + 2 3 3 hydroxydode decanoyl beta D glucosaminyl 1 phosphate + UMP  (cytosol)
   Genes: PP_2902